One subsystem of EMBL GEMs Yersinia enterocolitica subsp enterocolitica 8081, a genome-scale metabolic model of Yersinia enterocolitica subsp enterocolitica 8081: 13 reactions and 18 genes.
The model file names no subsystems; reactions are grouped by the subsystem or pathway that their identifiers have in BiGG, VMH, KEGG or MetaCyc, so a group may be only a fragment of its pathway.

- Acetate + ATP <=> Acetyl phosphate + ADP in the cytosol. Acetate kinase (EC 2.7.2.15), encoded by YP_001004716.1 or YP_001005651.1 or YP_001006059.1.
- Acetyl-CoA + Phosphate <=> Acetyl phosphate + Coenzyme A in the cytosol. Phosphotransacetylase (EC 2.3.1.8), encoded by YP_001005650.1.
- Acetate + ATP + Coenzyme A => Acetyl-CoA + AMP + Diphosphate in the cytosol. Acetyl-CoA synthetase (EC 6.2.1.1), encoded by YP_001004690.1 or YP_001005242.1.
- Acetaldehyde + Coenzyme A + Nicotinamide adenine dinucleotide <=> Acetyl-CoA + H+ + Nicotinamide adenine dinucleotide - reduced in the cytosol. Acetaldehyde dehydrogenase (acetylating) (EC 1.2.1.10), encoded by YP_001006472.1.
- Acetyl-CoA + 2 H+ + 2 Nicotinamide adenine dinucleotide - reduced => Coenzyme A + Ethanol + 2 Nicotinamide adenine dinucleotide in the cytosol. Acetaldehyde dehydrogenase, encoded by YP_001006472.1.
- Ethanol + Nicotinamide adenine dinucleotide <=> Acetaldehyde + H+ + Nicotinamide adenine dinucleotide - reduced in the cytosol. Alcohol dehydrogenase (ethanol) (EC 1.1.1.71), encoded by YP_001006472.1 or YP_001007010.1.
- Acetol + H+ + Nicotinamide adenine dinucleotide phosphate - reduced => (S)-Propane-1,2-diol + Nicotinamide adenine dinucleotide phosphate in the cytosol. Aldose reductase (acetol), encoded by YP_001006933.1.
- Reduced glutathione + D-Lactaldehyde + Nicotinamide adenine dinucleotide <=> H+ + (R)-S-Lactoylglutathione + Nicotinamide adenine dinucleotide - reduced in the cytosol. D-Lactaldehyde NAD+ oxidoreductase (glutathione-formylating), no gene assigned.
- D-Lactate + Nicotinamide adenine dinucleotide <=> H+ + Nicotinamide adenine dinucleotide - reduced + Pyruvate in the cytosol. D-lactate dehydrogenase (EC 1.1.1.28), encoded by YP_001006340.1 or YP_001007072.1.
- Coenzyme A + Pyruvate => Acetyl-CoA + Formate in the cytosol. Pyruvate formate lyase (EC 2.3.1.54), encoded by YP_001004717.1 or YP_001005336.1 or (YP_001004717.1 and YP_001005826.1) or (YP_001005826.1 and YP_001005827.1) or (YP_001004717.1 and YP_001005336.1 and YP_001005826.1) or (YP_001005336.1 and YP_001005826.1 and YP_001005827.1).
- Coenzyme A + H+ + Pyruvate + Flavodoxin (oxidized) - obsolete => Acetyl-CoA + CO2 + Flavodoxin (reduced) - obsolete in the cytosol. Pyruvate flavodoxin oxidoreductase (EC 1.2.7.-, 1.2.7.1), encoded by YP_001006344.1 and YP_001007161.1.
- Coenzyme A + 2 Flavodoxin semi oxidized + Pyruvate => Acetyl-CoA + CO2 + 2 Flavodoxin reduced + H+ in the cytosol. Pyruvate synthase, encoded by YP_001006344.1 and YP_001007161.1.
- H+ + Oxaloacetate => CO2 + Pyruvate in the cytosol. Oxaloacetate decarboxylase (EC 4.1.1.3), encoded by YP_001006601.1.

Subsystem: Pyruvate metabolism